One subsystem of 1009464.3 (emmamglass/Gardnerella_Pangenome), a genome-scale metabolic model of Gardnerella vaginalis HMP9231: 3 reactions and 4 genes.
The model file names no subsystems; reactions are grouped by the subsystem or pathway that their identifiers have in BiGG, VMH, KEGG or MetaCyc, so a group may be only a fragment of its pathway.
Gene identifiers with a prefix, such as gvg:HMPREF0421_20576, appear to be sequence matches in KEGG and can belong to other species.

1. D-fructose-6-phosphate D-erythrose-4-phosphate-lyase (adding phosphate, acetyl-phosphate-forming), EC 4.1.2.22
   6-O-phosphonato-beta-D-fructofuranose + Phosphate => H2O + Acetylphosphate + D-Erythrose4-phosphate  (cytosol)
   Genes: gvg:HMPREF0421_20576

2. Sedoheptulose 1,7-Bisphosphate D-Glyceraldehyde-3-Phosphate-Lyase, EC 4.1.2.-, 4.1.2.13
   Glycerone-phosphate + D-Erythrose4-phosphate <=> Sedoheptulose 1,7-bisphosphate  (cytosol)
   Genes: gvh:HMPREF9231_1338

3. Transketolase, Putative, EC 2.2.1.1
   D-fructose-6-phosphate + Glyceraldehyde3-phosphate <=> D-Xylulose5-phosphate + D-Erythrose4-phosphate  (cytosol)
   Genes: gvh:HMPREF9231_0780 or apv:Apar_0129

Subsystem: Carbon fixation in photosynthetic organisms